# Degradation of aromatic compounds - Pseudoalteromonas distincta
KEGG pathway pdv01220
Organism: Pseudoalteromonas distincta (Prokaryotes > Bacteria > other Gammaproteobacteria > Pseudoalteromonas)
Genes are placed on KEGG's reference pathway by orthology. The organism may not use every step.
Class: Pathway map

Microorganisms are known to be capable of degrading diverse chemical substances including man-made chemicals in the environment that are mostly aromatic compounds. This diagram illustrates combination patterns of reaction modules for biodegradation of aromatic compounds, consisting of three main types of ring dihydroxylation modules, followed by meta- or ortho-cleavage modules, together with an optional preprocessing module for converting methyl group to carboxyl group on the aromatic ring.

## Reactions
- 5-Carboxymethyl-2-hydroxymuconate <=> 5-Carboxy-2-oxohept-3-enedioate (R04379, EC 5.3.3.10). Catalysed by 5-carboxymethyl-2-hydroxymuconate isomerase: FFU37_13645.
- Phenol => 4-Hydroxybenzoate. 4-Hydroxybenzoate <=> Phenol + CO2 (R01238, EC 4.1.1.61). Catalysed by flavin prenyltransferase: FFU37_11615.
- epsilon-Caprolactone => 6-Hydroxyhexanoic acid. epsilon-Caprolactone + H2O <=> 6-Hydroxyhexanoic acid (R03751, EC 3.1.1.17). Catalysed by gluconolactonase: FFU37_07895.
- 1-Hydroxymethylnaphthalene => 1-Naphthaldehyde. 1-Hydroxymethylnaphthalene + NAD+ <=> 1-Naphthaldehyde + NADH + H+ (R06917, EC 1.1.1.1). Catalysed by S-(hydroxymethyl)glutathione dehydrogenase / alcohol dehydrogenase: FFU37_06065; alcohol dehydrogenase, propanol-preferring: adhP (FFU37_17095).
- (2-Naphthyl)methanol => 2-Naphthaldehyde. (2-Naphthyl)methanol + NAD+ <=> 2-Naphthaldehyde + NADH + H+ (R06927, EC 1.1.1.1). Catalysed by S-(hydroxymethyl)glutathione dehydrogenase / alcohol dehydrogenase: FFU37_06065; alcohol dehydrogenase, propanol-preferring: adhP.
